Metabolic pathways - Salmonella enterica subsp. enterica serovar Typhimurium var. 5- CFSAN001921 (part 3 of 10)
KEGG pathway setc01100
Organism: Salmonella enterica subsp. enterica serovar Typhimurium var. 5- CFSAN001921 (Prokaryotes > Bacteria > Enterobacteria > Salmonella)
Projected from a reference pathway through KEGG orthologs, so not all of it need apply to this organism.

Riboflavin biosynthesis, plants and bacteria, GTP => riboflavin/FMN/FAD (module M00125, complete in this genome)
4. 5-Amino-6-(5'-phospho-D-ribitylamino)uracil <=> 5-Amino-6-(1-D-ribitylamino)uracil. 5-Amino-6-(5'-phospho-D-ribitylamino)uracil + H2O <=> 5-Amino-6-(1-D-ribitylamino)uracil + Orthophosphate (R07280, EC 3.1.3.104). Catalysed by FMN hydrolase / 5-amino-6-(5-phospho-D-ribitylamino)uracil phosphatase: CFSAN001921_12670; FMN hydrolase / 5-amino-6-(5-phospho-D-ribitylamino)uracil phosphatase: CFSAN001921_20685.
5. New starting compound: D-Ribulose 5-phosphate <=> L-3,4-Dihydroxybutan-2-one 4-phosphate. D-Ribulose 5-phosphate <=> L-3,4-Dihydroxybutan-2-one 4-phosphate + Formate (R07281, EC 4.1.99.12). Catalysed by 3,4-dihydroxy 2-butanone 4-phosphate synthase: ribB (CFSAN001921_01035).
6. 5-Amino-6-(1-D-ribitylamino)uracil + L-3,4-Dihydroxybutan-2-one 4-phosphate <=> 6,7-Dimethyl-8-(D-ribityl)lumazine. 5-Amino-6-(1-D-ribitylamino)uracil + L-3,4-Dihydroxybutan-2-one 4-phosphate <=> 6,7-Dimethyl-8-(D-ribityl)lumazine + 2 H2O + Orthophosphate (R04457, EC 2.5.1.78). Catalysed by 6,7-dimethyl-8-ribityllumazine synthase: ribH (CFSAN001921_14950).
7. 6,7-Dimethyl-8-(D-ribityl)lumazine <=> Riboflavin. 2 6,7-Dimethyl-8-(D-ribityl)lumazine <=> Riboflavin + 5-Amino-6-(1-D-ribitylamino)uracil (R00066, EC 2.5.1.9). Catalysed by riboflavin synthase: CFSAN001921_10015.
8. Riboflavin <=> FMN. ATP + Riboflavin <=> ADP + FMN (R00549, EC 2.7.1.26). Catalysed by riboflavin kinase / FMN adenylyltransferase: CFSAN001921_17195.
9. FMN <=> FAD. ATP + FMN <=> Diphosphate + FAD (R00161, EC 2.7.7.2). Catalysed by riboflavin kinase / FMN adenylyltransferase: CFSAN001921_17195.

Menaquinone biosynthesis, chorismate (+ polyprenyl-PP) => menaquinol (module M00116, complete in this genome)
1. Chorismate <=> Isochorismate (R01717, EC 5.4.4.2). Catalysed by isochorismate synthase: CFSAN001921_14060; menaquinone-specific isochorismate synthase: CFSAN001921_05245.
2. Isochorismate <=> 2-Succinyl-5-enolpyruvyl-6-hydroxy-3-cyclohexene-1-carboxylate. Isochorismate + 2-Oxoglutarate <=> 2-Succinyl-5-enolpyruvyl-6-hydroxy-3-cyclohexene-1-carboxylate + CO2 (R08165, EC 2.2.1.9). Catalysed by 2-succinyl-5-enolpyruvyl-6-hydroxy-3-cyclohexene-1-carboxylate synthase: CFSAN001921_05250.
3. 2-Succinyl-5-enolpyruvyl-6-hydroxy-3-cyclohexene-1-carboxylate <=> (1R,6R)-6-Hydroxy-2-succinylcyclohexa-2,4-diene-1-carboxylate. 2-Succinyl-5-enolpyruvyl-6-hydroxy-3-cyclohexene-1-carboxylate <=> (1R,6R)-6-Hydroxy-2-succinylcyclohexa-2,4-diene-1-carboxylate + Pyruvate (R08166, EC 4.2.99.20). Catalysed by 2-succinyl-6-hydroxy-2,4-cyclohexadiene-1-carboxylate synthase: CFSAN001921_05255.
4. (1R,6R)-6-Hydroxy-2-succinylcyclohexa-2,4-diene-1-carboxylate <=> 2-Succinylbenzoate. 2-Succinylbenzoate + H2O <=> (1R,6R)-6-Hydroxy-2-succinylcyclohexa-2,4-diene-1-carboxylate (R04031, EC 4.2.1.113). Catalysed by o-succinylbenzoate synthase: CFSAN001921_05265.
5. 2-Succinylbenzoate <=> 2-Succinylbenzoyl-CoA. ATP + 2-Succinylbenzoate + CoA <=> AMP + Diphosphate + 2-Succinylbenzoyl-CoA (R04030, EC 6.2.1.26). Catalysed by o-succinylbenzoate---CoA ligase: CFSAN001921_05270.
6. 2-Succinylbenzoyl-CoA <=> 1,4-Dihydroxy-2-naphthoyl-CoA. 2-Succinylbenzoyl-CoA <=> 1,4-Dihydroxy-2-naphthoyl-CoA + H2O (R07263, EC 4.1.3.36). Catalysed by naphthoate synthase: CFSAN001921_05260.
7. 1,4-Dihydroxy-2-naphthoyl-CoA <=> 1,4-Dihydroxy-2-naphthoate. 1,4-Dihydroxy-2-naphthoyl-CoA + H2O <=> 1,4-Dihydroxy-2-naphthoate + CoA (R07262, EC 3.1.2.28). Catalysed by 1,4-dihydroxy-2-naphthoyl-CoA hydrolase: CFSAN001921_10315.
8. 1,4-Dihydroxy-2-naphthoate + all-trans-Polyprenyl diphosphate <=> Demethylmenaquinol. all-trans-Polyprenyl diphosphate + 1,4-Dihydroxy-2-naphthoate <=> Demethylmenaquinol + Diphosphate + CO2 (R10757, EC 2.5.1.74). Catalysed by 1,4-dihydroxy-2-naphthoate polyprenyltransferase: CFSAN001921_19965.
9. Demethylmenaquinol <=> Menaquinol. Demethylmenaquinol + S-Adenosyl-L-methionine <=> Menaquinol + S-Adenosyl-L-homocysteine (R09736, EC 2.1.1.163). Catalysed by demethylmenaquinone methyltransferase / 2-methoxy-6-polyprenyl-1,4-benzoquinol methylase: ubiE (CFSAN001921_20575).

Ubiquinone biosynthesis, prokaryotes, chorismate (+ polyprenyl-PP) => ubiquinol (module M00117, complete in this genome)
1. Chorismate <=> 4-Hydroxybenzoate. 4-Hydroxybenzoate + Pyruvate <=> Chorismate (R01302, EC 4.1.3.40). Catalysed by chorismate lyase: ubiC (CFSAN001921_19250).
2. 4-Hydroxybenzoate + all-trans-Polyprenyl diphosphate <=> 4-Hydroxy-3-polyprenylbenzoate. all-trans-Polyprenyl diphosphate + 4-Hydroxybenzoate <=> 4-Hydroxy-3-polyprenylbenzoate + Diphosphate (R05000, EC 2.5.1.39). Catalysed by 4-hydroxybenzoate polyprenyltransferase: ubiA (CFSAN001921_19245).
3. 4-Hydroxy-3-polyprenylbenzoate <=> 2-Polyprenylphenol. 2-Polyprenylphenol + CO2 <=> 4-Hydroxy-3-polyprenylbenzoate (R04985, EC 4.1.1.98). Catalysed by 4-hydroxy-3-polyprenylbenzoate decarboxylase: CFSAN001921_20535; flavin prenyltransferase: CFSAN001921_02470, CFSAN001921_05010.
4. 2-Polyprenylphenol <=> 2-Polyprenyl-6-hydroxyphenol. 2-Polyprenylphenol + NADPH + H+ + Oxygen <=> 2-Polyprenyl-6-hydroxyphenol + NADP+ + H2O (R08768, EC 1.14.13.240). Catalysed by 2-polyprenylphenol 6-hydroxylase: CFSAN001921_01755.
5. 2-Polyprenyl-6-hydroxyphenol <=> 2-Polyprenyl-6-methoxyphenol. 2-Polyprenyl-6-hydroxyphenol + S-Adenosyl-L-methionine <=> 2-Polyprenyl-6-methoxyphenol + S-Adenosyl-L-homocysteine (R08769, EC 2.1.1.222). Catalysed by 2-polyprenyl-6-hydroxyphenyl methylase / 3-demethylubiquinone-9 3-methyltransferase: CFSAN001921_05415.
6. 2-Polyprenyl-6-methoxyphenol <=> 2-Methoxy-6-all-trans-polyprenyl-1,4-benzoquinol. 2-Polyprenyl-6-methoxyphenol + Oxygen <=> 2-Methoxy-6-all-trans-polyprenyl-1,4-benzoquinol + H2O (R12658, EC 1.14.13.-). Catalysed by 2-octaprenyl-6-methoxyphenol hydroxylase: CFSAN001921_01750.
7. 2-Methoxy-6-all-trans-polyprenyl-1,4-benzoquinol <=> 5-Methoxy-2-methyl-3-(all-trans-polyprenyl)benzene-1,4-diol. S-Adenosyl-L-methionine + 2-Methoxy-6-all-trans-polyprenyl-1,4-benzoquinol <=> S-Adenosyl-L-homocysteine + 5-Methoxy-2-methyl-3-(all-trans-polyprenyl)benzene-1,4-diol (R09737, EC 2.1.1.201). Catalysed by demethylmenaquinone methyltransferase / 2-methoxy-6-polyprenyl-1,4-benzoquinol methylase: ubiE.
8. 5-Methoxy-2-methyl-3-(all-trans-polyprenyl)benzene-1,4-diol <=> 3-Demethylubiquinol. 5-Methoxy-2-methyl-3-(all-trans-polyprenyl)benzene-1,4-diol + Reduced acceptor + Oxygen <=> 3-Demethylubiquinol + Acceptor + H2O (R12067, EC 1.14.99.60). Catalysed by 3-demethoxyubiquinol 3-hydroxylase: ubiF (CFSAN001921_13675).
9. 3-Demethylubiquinol <=> Ubiquinol. S-Adenosyl-L-methionine + 3-Demethylubiquinol <=> S-Adenosyl-L-homocysteine + Ubiquinol (R12657, EC 2.1.1.64). Catalysed by 2-polyprenyl-6-hydroxyphenyl methylase / 3-demethylubiquinone-9 3-methyltransferase: CFSAN001921_05415.

C5 isoprenoid biosynthesis, non-mevalonate pathway (module M00096, complete in this genome)
1. D-Glyceraldehyde 3-phosphate + Pyruvate <=> 1-Deoxy-D-xylulose 5-phosphate. Pyruvate + D-Glyceraldehyde 3-phosphate <=> 1-Deoxy-D-xylulose 5-phosphate + CO2 (R05636, EC 2.2.1.7). Catalysed by 1-deoxy-D-xylulose-5-phosphate synthase: CFSAN001921_14925.
2. 1-Deoxy-D-xylulose 5-phosphate <=> 2-C-Methyl-D-erythritol 4-phosphate. 2-C-Methyl-D-erythritol 4-phosphate + NADP+ <=> 1-Deoxy-D-xylulose 5-phosphate + NADPH + H+ (R05688, EC 1.1.1.267). Catalysed by 1-deoxy-D-xylulose-5-phosphate reductoisomerase: CFSAN001921_16305.
3. 2-C-Methyl-D-erythritol 4-phosphate <=> 4-(Cytidine 5'-diphospho)-2-C-methyl-D-erythritol. 2-C-Methyl-D-erythritol 4-phosphate + CTP <=> 4-(Cytidine 5'-diphospho)-2-C-methyl-D-erythritol + Diphosphate (R05633, EC 2.7.7.60). Catalysed by 2-C-methyl-D-erythritol 4-phosphate cytidylyltransferase: CFSAN001921_02425.
4. 4-(Cytidine 5'-diphospho)-2-C-methyl-D-erythritol <=> 2-Phospho-4-(cytidine 5'-diphospho)-2-C-methyl-D-erythritol. 4-(Cytidine 5'-diphospho)-2-C-methyl-D-erythritol + ATP <=> 2-Phospho-4-(cytidine 5'-diphospho)-2-C-methyl-D-erythritol + ADP (R05634, EC 2.7.1.148). Catalysed by 4-diphosphocytidyl-2-C-methyl-D-erythritol kinase: CFSAN001921_08190.
5. 2-Phospho-4-(cytidine 5'-diphospho)-2-C-methyl-D-erythritol <=> 2-C-Methyl-D-erythritol 2,4-cyclodiphosphate. 2-Phospho-4-(cytidine 5'-diphospho)-2-C-methyl-D-erythritol <=> 2-C-Methyl-D-erythritol 2,4-cyclodiphosphate + CMP (R05637, EC 4.6.1.12). Catalysed by 2-C-methyl-D-erythritol 2,4-cyclodiphosphate synthase: ispF (CFSAN001921_02430).
6. 2-C-Methyl-D-erythritol 2,4-cyclodiphosphate <=> 1-Hydroxy-2-methyl-2-butenyl 4-diphosphate. 2-C-Methyl-D-erythritol 2,4-cyclodiphosphate + 2 Reduced ferredoxin <=> 1-Hydroxy-2-methyl-2-butenyl 4-diphosphate + H2O + 2 Oxidized ferredoxin (R08689, EC 1.17.7.1). Catalysed by (E)-4-hydroxy-3-methylbut-2-enyl-diphosphate synthase: CFSAN001921_04160. Alternatively: 1-Hydroxy-2-methyl-2-butenyl 4-diphosphate + H2O + Oxidized flavodoxin <=> 2-C-Methyl-D-erythritol 2,4-cyclodiphosphate + Reduced flavodoxin (R10859, EC 1.17.7.3). Catalysed by (E)-4-hydroxy-3-methylbut-2-enyl-diphosphate synthase: CFSAN001921_04160.
7. 1-Hydroxy-2-methyl-2-butenyl 4-diphosphate <=> Isopentenyl diphosphate. 1-Hydroxy-2-methyl-2-butenyl 4-diphosphate + 2 Reduced ferredoxin + 2 H+ <=> Isopentenyl diphosphate + 2 Oxidized ferredoxin + H2O (R05884, EC 1.17.7.4). Catalysed by 4-hydroxy-3-methylbut-2-en-1-yl diphosphate reductase: ispH (CFSAN001921_17175).
8. Isopentenyl diphosphate <=> Dimethylallyl diphosphate (R01123, EC 5.3.3.2). Catalysed by isopentenyl-diphosphate Delta-isomerase: CFSAN001921_01845.

Thiamine biosynthesis, prokaryotes, AIR (+ DXP/tyrosine) => TMP/TPP (module M00127, complete in this genome)
1. Sulfur-carrier protein <=> Adenylyl-[sulfur-carrier protein]. Sulfur-carrier protein + ATP <=> Adenylyl-[sulfur-carrier protein] + Diphosphate (R07459, EC 2.7.7.73). Catalysed by sulfur carrier protein ThiS adenylyltransferase: CFSAN001921_19620.
2. Adenylyl-[sulfur-carrier protein] <=> Thiocarboxy-[sulfur-carrier protein]. [Enzyme]-S-sulfanylcysteine + Adenylyl-[sulfur-carrier protein] + Reduced acceptor <=> AMP + Thiocarboxy-[sulfur-carrier protein] + [Enzyme]-cysteine + Acceptor (R07461, EC 2.8.1.4). Catalysed by tRNA uracil 4-sulfurtransferase: CFSAN001921_14910.
3. New starting compound: L-Tyrosine <=> Iminoglycine. L-Tyrosine + S-Adenosyl-L-methionine + Reduced acceptor <=> Iminoglycine + 4-Cresol + 5'-Deoxyadenosine + L-Methionine + Acceptor (R10246, EC 4.1.99.19). Catalysed by 2-iminoacetate synthase: thiH (CFSAN001921_19635).
4. 1-Deoxy-D-xylulose 5-phosphate + Iminoglycine + Thiocarboxy-[sulfur-carrier protein] <=> 2-[(2R,5Z)-2-Carboxy-4-methylthiazol-5(2H)-ylidene]ethyl phosphate. 1-Deoxy-D-xylulose 5-phosphate + Iminoglycine + Thiocarboxy-[sulfur-carrier protein] <=> 2-[(2R,5Z)-2-Carboxy-4-methylthiazol-5(2H)-ylidene]ethyl phosphate + Sulfur-carrier protein + 2 H2O (R10247, EC 2.8.1.10). Catalysed by thiazole synthase: CFSAN001921_19630.
5. 2-[(2R,5Z)-2-Carboxy-4-methylthiazol-5(2H)-ylidene]ethyl phosphate <=> 2-(2-Carboxy-4-methylthiazol-5-yl)ethyl phosphate. Reaction R09977. No gene is listed for this step.
6. New starting compound: Aminoimidazole ribotide <=> 4-Amino-2-methyl-5-(phosphooxymethyl)pyrimidine. Aminoimidazole ribotide + S-Adenosyl-L-methionine <=> 4-Amino-2-methyl-5-(phosphooxymethyl)pyrimidine + 5'-Deoxyadenosine + L-Methionine + Formate + CO (R03472, EC 4.1.99.17). Catalysed by phosphomethylpyrimidine synthase: CFSAN001921_19610.
7. 4-Amino-2-methyl-5-(phosphooxymethyl)pyrimidine <=> 4-Amino-5-hydroxymethyl-2-methylpyrimidine diphosphate. ATP + 4-Amino-2-methyl-5-(phosphooxymethyl)pyrimidine <=> ADP + 4-Amino-5-hydroxymethyl-2-methylpyrimidine diphosphate (R04509, EC 2.7.4.7). Catalysed by hydroxymethylpyrimidine/phosphomethylpyrimidine kinase: CFSAN001921_06060.
8. 4-Amino-5-hydroxymethyl-2-methylpyrimidine diphosphate + 2-(2-Carboxy-4-methylthiazol-5-yl)ethyl phosphate <=> Thiamin monophosphate. 4-Amino-5-hydroxymethyl-2-methylpyrimidine diphosphate + 2-(2-Carboxy-4-methylthiazol-5-yl)ethyl phosphate <=> Thiamin monophosphate + Diphosphate + CO2 (R10712, EC 2.5.1.3). Catalysed by thiamine-phosphate pyrophosphorylase: CFSAN001921_19615.
9. Thiamin monophosphate <=> Thiamin diphosphate. ATP + Thiamin monophosphate <=> ADP + Thiamin diphosphate (R00617, EC 2.7.4.16). Catalysed by thiamine-monophosphate kinase: CFSAN001921_14940.

Deoxyribonucleotide biosynthesis, ADP/GDP/CDP/UDP => dATP/dGTP/dCTP/dUTP (module M00053, complete in this genome)
1. ADP <=> dADP. dADP + Thioredoxin disulfide + H2O <=> Thioredoxin + ADP (R02017, EC 1.17.4.1). Catalysed by ribonucleoside-diphosphate reductase alpha chain: CFSAN001921_03040, CFSAN001921_05410; ribonucleoside-diphosphate reductase beta chain: CFSAN001921_03035, CFSAN001921_05405.
2. dADP <=> dATP. ATP + dADP <=> ADP + dATP (R01137, EC 2.7.4.6). Catalysed by nucleoside-diphosphate kinase: CFSAN001921_04140.
3. New starting compound: GDP <=> dGDP. dGDP + Thioredoxin disulfide + H2O <=> GDP + Thioredoxin (R02019, EC 1.17.4.1). Catalysed by ribonucleoside-diphosphate reductase alpha chain: CFSAN001921_03040, CFSAN001921_05410; ribonucleoside-diphosphate reductase beta chain: CFSAN001921_03035, CFSAN001921_05405.
4. dGDP <=> dGTP. ATP + dGDP <=> ADP + dGTP (R01857, EC 2.7.4.6). Catalysed by nucleoside-diphosphate kinase: CFSAN001921_04140.
5. New starting compound: CDP <=> dCDP. dCDP + Thioredoxin disulfide + H2O <=> Thioredoxin + CDP (R02024, EC 1.17.4.1). Catalysed by ribonucleoside-diphosphate reductase alpha chain: CFSAN001921_03040, CFSAN001921_05410; ribonucleoside-diphosphate reductase beta chain: CFSAN001921_03035, CFSAN001921_05405.
6. dCDP <=> dCTP. ATP + dCDP <=> ADP + dCTP (R02326, EC 2.7.4.6). Catalysed by nucleoside-diphosphate kinase: CFSAN001921_04140.
7. New starting compound: UDP <=> dUDP. dUDP + Thioredoxin disulfide + H2O <=> Thioredoxin + UDP (R02018, EC 1.17.4.1). Catalysed by ribonucleoside-diphosphate reductase alpha chain: CFSAN001921_03040, CFSAN001921_05410; ribonucleoside-diphosphate reductase beta chain: CFSAN001921_03035, CFSAN001921_05405.
8. dUDP <=> dUTP. ATP + dUDP <=> ADP + dUTP (R02331, EC 2.7.4.6). Catalysed by nucleoside-diphosphate kinase: CFSAN001921_04140.

Gluconeogenesis, oxaloacetate => fructose-6P (module M00003, complete in this genome)
1. Oxaloacetate <=> Phosphoenolpyruvate. ATP + Oxaloacetate <=> ADP + Phosphoenolpyruvate + CO2 (R00341, EC 4.1.1.49). Catalysed by phosphoenolpyruvate carboxykinase (ATP): CFSAN001921_22945.
2. Phosphoenolpyruvate <=> 2-Phospho-D-glycerate. Reaction R00658 (eno), as in step 9 of module M00001.
3. 2-Phospho-D-glycerate <=> 3-Phospho-D-glycerate. Reaction R01518 (gpmA, CFSAN001921_21925, CFSAN001921_17500), as in step 8 of module M00001.
4. 3-Phospho-D-glycerate <=> 3-Phospho-D-glyceroyl phosphate. Reaction R01512 (CFSAN001921_01685), as in step 7 of module M00001.
5. 3-Phospho-D-glyceroyl phosphate <=> D-Glyceraldehyde 3-phosphate. Reaction R01061 (CFSAN001921_10705), as in step 6 of module M00001.
6. D-Glyceraldehyde 3-phosphate <=> Glycerone phosphate. Reaction R01015 (CFSAN001921_20015), as in step 5 of module M00001.
7. Glycerone phosphate + D-Glyceraldehyde 3-phosphate <=> D-Fructose 1,6-bisphosphate. Reaction R01068 (CFSAN001921_01690, CFSAN001921_06085), as in step 4 of module M00001.
8. D-Fructose 1,6-bisphosphate <=> D-Fructose 6-phosphate. D-Fructose 1,6-bisphosphate + H2O <=> D-Fructose 6-phosphate + Orthophosphate (R00762, EC 3.1.3.11). Catalysed by fructose-1,6-bisphosphatase II: CFSAN001921_19995; fructose-1,6-bisphosphatase I: CFSAN001921_18335.

Siroheme biosynthesis, glutamyl-tRNA => siroheme (module M00846, complete in this genome)
1. L-Glutamyl-tRNA(Glu) <=> (S)-4-Amino-5-oxopentanoate. Reaction R04109 (hemA), as in step 2 of module M00121.
2. (S)-4-Amino-5-oxopentanoate <=> 5-Aminolevulinate. Reaction R02272 (CFSAN001921_16395), as in step 3 of module M00121.
3. 5-Aminolevulinate <=> Porphobilinogen. Reaction R00036 (CFSAN001921_15185), as in step 4 of module M00121.
4. Porphobilinogen <=> Hydroxymethylbilane. Reaction R00084 (hemC), as in step 5 of module M00121.
5. Hydroxymethylbilane <=> Uroporphyrinogen III. Reaction R03165 (hemD), as in step 6 of module M00121.
6. Uroporphyrinogen III <=> Precorrin 2. 2 S-Adenosyl-L-methionine + Uroporphyrinogen III <=> 2 S-Adenosyl-L-homocysteine + Precorrin 2 (R03194, EC 2.1.1.107). Catalysed by uroporphyrin-III C-methyltransferase / precorrin-2 dehydrogenase / sirohydrochlorin ferrochelatase: cysG (CFSAN001921_23060); uroporphyrin-III C-methyltransferase: CFSAN001921_20750.
7. Precorrin 2 <=> Sirohydrochlorin. Precorrin 2 + NAD+ <=> Sirohydrochlorin + NADH + H+ (R03947, EC 1.3.1.76). Catalysed by uroporphyrin-III C-methyltransferase / precorrin-2 dehydrogenase / sirohydrochlorin ferrochelatase: cysG.
8. Sirohydrochlorin <=> Siroheme. Siroheme + 2 H+ <=> Fe2+ + Sirohydrochlorin (R02864, EC 4.99.1.4). Catalysed by uroporphyrin-III C-methyltransferase / precorrin-2 dehydrogenase / sirohydrochlorin ferrochelatase: cysG.

Ubiquinone biosynthesis, O2-independent, prokaryotes, chorismate (+ polyprenyl-PP) => ubiquinol (module M00989, complete in this genome)
1. Chorismate <=> 4-Hydroxybenzoate. Reaction R01302 (ubiC), as in step 1 of module M00117.
2. 4-Hydroxybenzoate + all-trans-Polyprenyl diphosphate <=> 4-Hydroxy-3-polyprenylbenzoate. Reaction R05000 (ubiA), as in step 2 of module M00117.
3. 4-Hydroxy-3-polyprenylbenzoate <=> 2-Polyprenylphenol. Reaction R04985 (CFSAN001921_20535, CFSAN001921_02470, CFSAN001921_05010), as in step 3 of module M00117.
4. 2-Polyprenylphenol <=> 2-Polyprenyl-6-hydroxyphenol. 2-Polyprenylphenol + Prephenate + Acceptor <=> 2-Polyprenyl-6-hydroxyphenol + Phenylpyruvate + CO2 + Reduced acceptor (R13439, EC 1.97.1.15). Catalysed by 2-(all-trans-polyprenyl)phenol 6-hydroxylase (prephenate) UbiU: CFSAN001921_00640; 2-(all-trans-polyprenyl)phenol 6-hydroxylase (prephenate) UbiV: CFSAN001921_00635.
5. 2-Polyprenyl-6-hydroxyphenol <=> 2-Polyprenyl-6-methoxyphenol. Reaction R08769 (CFSAN001921_05415), as in step 5 of module M00117.
6. 2-Polyprenyl-6-methoxyphenol <=> 2-Methoxy-6-all-trans-polyprenyl-1,4-benzoquinol. 2-Polyprenyl-6-methoxyphenol + Prephenate + Acceptor <=> 2-Methoxy-6-all-trans-polyprenyl-1,4-benzoquinol + Phenylpyruvate + CO2 + Reduced acceptor (R13440, EC 1.97.1.15). Catalysed by 2-(all-trans-polyprenyl)phenol 6-hydroxylase (prephenate) UbiU: CFSAN001921_00640; 2-(all-trans-polyprenyl)phenol 6-hydroxylase (prephenate) UbiV: CFSAN001921_00635.
7. 2-Methoxy-6-all-trans-polyprenyl-1,4-benzoquinol <=> 5-Methoxy-2-methyl-3-(all-trans-polyprenyl)benzene-1,4-diol. Reaction R09737 (ubiE), as in step 7 of module M00117.
8. 5-Methoxy-2-methyl-3-(all-trans-polyprenyl)benzene-1,4-diol <=> 3-Demethylubiquinol. 5-Methoxy-2-methyl-3-(all-trans-polyprenyl)benzene-1,4-diol + Prephenate + Acceptor <=> 3-Demethylubiquinol + Phenylpyruvate + CO2 + Reduced acceptor (R13441, EC 1.97.1.15). Catalysed by 2-(all-trans-polyprenyl)phenol 6-hydroxylase (prephenate) UbiU: CFSAN001921_00640; 2-(all-trans-polyprenyl)phenol 6-hydroxylase (prephenate) UbiV: CFSAN001921_00635.
9. 3-Demethylubiquinol <=> Ubiquinol. Reaction R12657 (CFSAN001921_05415), as in step 9 of module M00117.

PreQ1 biosynthesis, GTP => 7-Aminomethyl-7-deazaguanine (module M00988, complete in this genome)
1. GTP <=> Formamidopyrimidine nucleoside triphosphate. Reaction R00428 (CFSAN001921_05820), as in step 1 of module M00126.
2. Formamidopyrimidine nucleoside triphosphate <=> 2,5-Diaminopyrimidine nucleoside triphosphate. Reaction R05046 (CFSAN001921_05820), as in step 2 of module M00126.
3. 2,5-Diaminopyrimidine nucleoside triphosphate <=> 2,5-Diamino-6-(5'-triphosphoryl-3',4'-trihydroxy-2'-oxopentyl)-amino-4-oxopyrimidine. Reaction R05048 (CFSAN001921_05820), as in step 3 of module M00126.
4. 2,5-Diamino-6-(5'-triphosphoryl-3',4'-trihydroxy-2'-oxopentyl)-amino-4-oxopyrimidine <=> 7,8-Dihydroneopterin 3'-triphosphate. Reaction R04639 (CFSAN001921_05820), as in step 4 of module M00126.
5. 7,8-Dihydroneopterin 3'-triphosphate <=> 6-Carboxy-5,6,7,8-tetrahydropterin. 7,8-Dihydroneopterin 3'-triphosphate + H2O <=> 6-Carboxy-5,6,7,8-tetrahydropterin + Acetaldehyde + Triphosphate (R09959, EC 4.1.2.50). Catalysed by 6-pyruvoyltetrahydropterin/6-carboxytetrahydropterin synthase: CFSAN001921_02330.
6. 6-Carboxy-5,6,7,8-tetrahydropterin <=> 7-Carboxy-7-carbaguanine. 6-Carboxy-5,6,7,8-tetrahydropterin <=> 7-Carboxy-7-carbaguanine + Ammonia (R10002, EC 4.3.99.3). Catalysed by 7-carboxy-7-deazaguanine synthase: CFSAN001921_02320.
7. 7-Carboxy-7-carbaguanine <=> 7-Cyano-7-carbaguanine. 2 ATP + Ammonia + 7-Carboxy-7-carbaguanine <=> 2 AMP + 2 Diphosphate + 7-Cyano-7-carbaguanine (R09978, EC 6.3.4.20). Catalysed by 7-cyano-7-deazaguanine synthase: CFSAN001921_14755.
8. 7-Cyano-7-carbaguanine <=> 7-Aminomethyl-7-carbaguanine. 7-Aminomethyl-7-carbaguanine + 2 NADP+ <=> 7-Cyano-7-carbaguanine + 2 NADPH + 2 H+ (R07605, EC 1.7.1.13). Catalysed by 7-cyano-7-deazaguanine reductase: queF (CFSAN001921_02230).

Shikimate pathway, phosphoenolpyruvate + erythrose-4P => chorismate (module M00022, complete in this genome)
1. Phosphoenolpyruvate + D-Erythrose 4-phosphate <=> 2-Dehydro-3-deoxy-D-arabino-heptonate 7-phosphate. Phosphoenolpyruvate + D-Erythrose 4-phosphate + H2O <=> 2-Dehydro-3-deoxy-D-arabino-heptonate 7-phosphate + Orthophosphate (R01826, EC 2.5.1.54). Catalysed by 3-deoxy-7-phosphoheptulonate synthase: CFSAN001921_03680, CFSAN001921_10425, CFSAN001921_13225.
2. 2-Dehydro-3-deoxy-D-arabino-heptonate 7-phosphate <=> 3-Dehydroquinate. 2-Dehydro-3-deoxy-D-arabino-heptonate 7-phosphate <=> 3-Dehydroquinate + Orthophosphate (R03083, EC 4.2.3.4). Catalysed by 3-dehydroquinate synthase: aroB (CFSAN001921_23015).
3. 3-Dehydroquinate <=> 3-Dehydroshikimate. 3-Dehydroquinate <=> 3-Dehydroshikimate + H2O (R03084, EC 4.2.1.10). Catalysed by 3-dehydroquinate dehydratase I: CFSAN001921_10350.
4. 3-Dehydroshikimate <=> Shikimate. Shikimate + NADP+ <=> 3-Dehydroshikimate + NADPH + H+ (R02413, EC 1.1.1.25, 1.1.1.282). Catalysed by shikimate dehydrogenase: CFSAN001921_23430; quinate/shikimate dehydrogenase: CFSAN001921_10345.
5. Shikimate <=> Shikimate 3-phosphate. ATP + Shikimate <=> ADP + Shikimate 3-phosphate (R02412, EC 2.7.1.71). Catalysed by shikimate kinase: aroL (CFSAN001921_15100), aroK (CFSAN001921_23010).
6. Shikimate 3-phosphate <=> 5-O-(1-Carboxyvinyl)-3-phosphoshikimate. Phosphoenolpyruvate + Shikimate 3-phosphate <=> Orthophosphate + 5-O-(1-Carboxyvinyl)-3-phosphoshikimate (R03460, EC 2.5.1.19). Catalysed by 3-phosphoshikimate 1-carboxyvinyltransferase: CFSAN001921_12315.
7. 5-O-(1-Carboxyvinyl)-3-phosphoshikimate <=> Chorismate. 5-O-(1-Carboxyvinyl)-3-phosphoshikimate <=> Chorismate + Orthophosphate (R01714, EC 4.2.3.5). Catalysed by chorismate synthase: CFSAN001921_04865.

Pyridoxal phosphate biosynthesis, erythrose-4P => pyridoxal-P (module M00124, complete in this genome)
1. D-Erythrose 4-phosphate <=> 4-Phospho-D-erythronate. D-Erythrose 4-phosphate + NAD+ + H2O <=> 4-Phospho-D-erythronate + NADH + H+ (R01825, EC 1.2.1.72). Catalysed by D-erythrose 4-phosphate dehydrogenase: gapA (CFSAN001921_01680).
2. 4-Phospho-D-erythronate <=> 2-Oxo-3-hydroxy-4-phosphobutanoate. 4-Phospho-D-erythronate + NAD+ <=> 2-Oxo-3-hydroxy-4-phosphobutanoate + NADH + H+ (R04210, EC 1.1.1.290). Catalysed by erythronate-4-phosphate dehydrogenase: CFSAN001921_04935.
3. 2-Oxo-3-hydroxy-4-phosphobutanoate <=> O-Phospho-4-hydroxy-L-threonine. O-Phospho-4-hydroxy-L-threonine + 2-Oxoglutarate <=> 2-Oxo-3-hydroxy-4-phosphobutanoate + L-Glutamate (R05085, EC 2.6.1.52). Catalysed by phosphoserine aminotransferase: CFSAN001921_12320.
4. O-Phospho-4-hydroxy-L-threonine <=> 2-Amino-3-oxo-4-phosphonooxybutyrate. O-Phospho-4-hydroxy-L-threonine + NAD+ <=> 2-Amino-3-oxo-4-phosphonooxybutyrate + NADH + H+ (R05681, EC 1.1.1.262). Catalysed by 4-hydroxythreonine-4-phosphate dehydrogenase: pdxA (CFSAN001921_16965).
5. 2-Amino-3-oxo-4-phosphonooxybutyrate <=> 3-Amino-2-oxopropyl phosphate. 2-Amino-3-oxo-4-phosphonooxybutyrate <=> 3-Amino-2-oxopropyl phosphate + CO2 (R07406, EC 1.1.1.262). Catalysed by 4-hydroxythreonine-4-phosphate dehydrogenase: pdxA.
6. 3-Amino-2-oxopropyl phosphate <=> Pyridoxine phosphate. 3-Amino-2-oxopropyl phosphate + 1-Deoxy-D-xylulose 5-phosphate <=> Pyridoxine phosphate + Orthophosphate + 2 H2O (R05838, EC 2.6.99.2). Catalysed by pyridoxine 5-phosphate synthase: CFSAN001921_03885.
7. Pyridoxine phosphate <=> Pyridoxal phosphate. Pyridoxine phosphate + Oxygen <=> Hydrogen peroxide + Pyridoxal phosphate (R00278, EC 1.4.3.5). Catalysed by pyridoxamine 5'-phosphate oxidase: CFSAN001921_09900.

Lysine degradation, bacteria, L-lysine => succinate (module M00956, complete in this genome)
1. L-Lysine <=> Cadaverine. L-Lysine <=> Cadaverine + CO2 (R00462, EC 4.1.1.18). Catalysed by lysine decarboxylase: CFSAN001921_03975, CFSAN001921_16230.
2. Cadaverine <=> 5-Aminopentanal. Cadaverine + 2-Oxoglutarate <=> 5-Aminopentanal + L-Glutamate (R12214, EC 2.6.1.82). Catalysed by putrescine aminotransferase: CFSAN001921_00915.
3. 5-Aminopentanal <=> 5-Aminopentanoate. 5-Aminopentanal + NAD+ + H2O <=> 5-Aminopentanoate + NADH + H+ (R12215, EC 1.2.1.19). Catalysed by aminobutyraldehyde dehydrogenase: CFSAN001921_09110.
4. 5-Aminopentanoate <=> 5-Oxopentanoate. 5-Aminopentanoate + 2-Oxoglutarate <=> 5-Oxopentanoate + L-Glutamate (R02274, EC 2.6.1.48). Catalysed by 4-aminobutyrate aminotransferase / (S)-3-amino-2-methylpropionate transaminase / 5-aminovalerate transaminase: CFSAN001921_03120.
5. 5-Oxopentanoate <=> Glutarate. 5-Oxopentanoate + NAD+ + H2O <=> Glutarate + NADH + H+ (R02401, EC 1.2.1.20). Catalysed by succinate-semialdehyde dehydrogenase / glutarate-semialdehyde dehydrogenase: gabD (CFSAN001921_03125), CFSAN001921_17825.
6. Glutarate + 2-Oxoglutarate <=> (S)-2-Hydroxyglutarate + Succinate. Glutarate + 2-Oxoglutarate + Oxygen <=> (S)-2-Hydroxyglutarate + Succinate + CO2 (R12216, EC 1.14.11.64). Catalysed by glutarate dioxygenase: CFSAN001921_03135.
7. (S)-2-Hydroxyglutarate <=> 2-Oxoglutarate. (S)-2-Hydroxyglutarate + Quinone <=> 2-Oxoglutarate + Hydroquinone (R12217, EC 1.1.5.13). Catalysed by (S)-2-hydroxyglutarate dehydrogenase: CFSAN001921_03130.

UDP-MurNAc biosynthesis, Fru-6P => UDP-MurNAc (module M00995, complete in this genome)
1. D-Fructose 6-phosphate <=> D-Glucosamine 6-phosphate. L-Glutamine + D-Fructose 6-phosphate <=> L-Glutamate + D-Glucosamine 6-phosphate (R00768, EC 2.6.1.16). Catalysed by glutamine---fructose-6-phosphate transaminase (isomerizing): CFSAN001921_21120.
2. D-Glucosamine 6-phosphate <=> alpha-D-Glucosamine 1-phosphate. alpha-D-Glucosamine 1-phosphate <=> D-Glucosamine 6-phosphate (R02060, EC 5.4.2.10). Catalysed by phosphoglucosamine mutase: glmM (CFSAN001921_00540), CFSAN001921_24000.
3. alpha-D-Glucosamine 1-phosphate <=> N-Acetyl-alpha-D-glucosamine 1-phosphate. Acetyl-CoA + alpha-D-Glucosamine 1-phosphate <=> CoA + N-Acetyl-alpha-D-glucosamine 1-phosphate (R05332, EC 2.3.1.157). Catalysed by bifunctional UDP-N-acetylglucosamine pyrophosphorylase / glucosamine-1-phosphate N-acetyltransferase: glmU (CFSAN001921_21115).
4. N-Acetyl-alpha-D-glucosamine 1-phosphate <=> UDP-N-acetyl-alpha-D-glucosamine. UTP + N-Acetyl-alpha-D-glucosamine 1-phosphate <=> Diphosphate + UDP-N-acetyl-alpha-D-glucosamine (R00416, EC 2.7.7.23). Catalysed by bifunctional UDP-N-acetylglucosamine pyrophosphorylase / glucosamine-1-phosphate N-acetyltransferase: glmU.
5. UDP-N-acetyl-alpha-D-glucosamine <=> UDP-N-acetyl-3-(1-carboxyvinyl)-D-glucosamine. Phosphoenolpyruvate + UDP-N-acetyl-alpha-D-glucosamine <=> UDP-N-acetyl-3-(1-carboxyvinyl)-D-glucosamine + Orthophosphate (R00660, EC 2.5.1.7). Catalysed by UDP-N-acetylglucosamine 1-carboxyvinyltransferase: CFSAN001921_00465.
6. UDP-N-acetyl-3-(1-carboxyvinyl)-D-glucosamine <=> UDP-N-acetylmuramate. UDP-N-acetylmuramate + NAD+ <=> UDP-N-acetyl-3-(1-carboxyvinyl)-D-glucosamine + NADH + H+ (R03191, EC 1.3.1.98). Catalysed by UDP-N-acetylmuramate dehydrogenase: CFSAN001921_19735. Alternatively: UDP-N-acetylmuramate + NADP+ <=> UDP-N-acetyl-3-(1-carboxyvinyl)-D-glucosamine + NADPH + H+ (R03192, EC 1.3.1.98). Catalysed by UDP-N-acetylmuramate dehydrogenase: CFSAN001921_19735.

Methylcitrate cycle (module M00982, complete in this genome)
1. Oxaloacetate + Propanoyl-CoA <=> 2-Methylcitrate. 2-Methylcitrate + CoA <=> Propanoyl-CoA + Oxaloacetate + H2O (R00931, EC 2.3.3.5). Catalysed by 2-methylcitrate synthase: CFSAN001921_15200.
2. 2-Methylcitrate <=> 2-Methyl-trans-aconitate. Reaction R11263. No gene is listed for this step.
3. 2-Methyl-trans-aconitate <=> (Z)-But-2-ene-1,2,3-tricarboxylate. Reaction R11264. No gene is listed for this step.
Alternative to steps 2-3: 2-Methylcitrate <=> (Z)-But-2-ene-1,2,3-tricarboxylate. 2-Methylcitrate <=> (Z)-But-2-ene-1,2,3-tricarboxylate + H2O (R04424, EC 4.2.1.79). Catalysed by 2-methylcitrate dehydratase: prpD (CFSAN001921_15195).
4. (Z)-But-2-ene-1,2,3-tricarboxylate <=> (2S,3R)-3-Hydroxybutane-1,2,3-tricarboxylate. (2S,3R)-3-Hydroxybutane-1,2,3-tricarboxylate <=> (Z)-But-2-ene-1,2,3-tricarboxylate + H2O (R04425, EC 4.2.1.99). Catalysed by aconitate hydratase 2 / 2-methylisocitrate dehydratase: CFSAN001921_16620; aconitate hydratase A / 2-methylisocitrate dehydratase: CFSAN001921_08530.
5. (2S,3R)-3-Hydroxybutane-1,2,3-tricarboxylate <=> Succinate. (2S,3R)-3-Hydroxybutane-1,2,3-tricarboxylate <=> Pyruvate + Succinate (R00409, EC 4.1.3.30). Catalysed by isocitrate/methylisocitrate lyase: CFSAN001921_19505; methylisocitrate lyase: prpB (CFSAN001921_15205).
6. Succinate <=> Fumarate. Reaction R02164 (sdhA, sdhB, sdhC, sdhD, CFSAN001921_18700, CFSAN001921_18705, CFSAN001921_18710, CFSAN001921_18715), as in step 8 of module M00009.
